One subsystem of iJN1411final (janisshin/fitPerturbData), a genome-scale metabolic model of Pseudomonas putida KT2440: 208 reactions and 20 genes (part 1 of 2).

1. 3 hydroxyacyl CoA dehydratase 3 hydroxybutanoyl CoA, EC 4.2.1.17
   S 3 Hydroxybutanoyl CoA ⇌ Crotonoyl CoA + H2O  (cytosol)
   Genes: PP_2217 or PP_2136

2. acyl CoA dehydrogenase butanoyl CoA, EC 1.3.99.2
   Butanoyl CoA + Flavin adenine dinucleotide oxidized ⇌ Crotonoyl CoA + Flavin adenine dinucleotide reduced  (cytosol)
   Genes: PP_1893 or PP_2216

3. 3 hydroxyacyl CoA dehydratase 3 hydroxyhexanoyl CoA, EC 4.2.1.17
   S 3 Hydroxyhexanoyl CoA ⇌ H2O + trans Hex 2 enoyl CoA  (cytosol)
   Genes: PP_2217 or PP_2136 or PP_2047

4. acyl CoA dehydrogenase hexanoyl CoA, EC 1.3.99.3
   Flavin adenine dinucleotide oxidized + Hexanoyl CoA n C60CoA ⇌ Flavin adenine dinucleotide reduced + trans Hex 2 enoyl CoA  (cytosol)
   Genes: PP_2216 or PP_1893 or PP_2048

5. 3 hydroxyacyl CoA dehydratase 3 hydroxy 11Z octadecenyl CoA, EC 4.2.1.17
   3 hydroxy 11Z octadecenyl CoA ⇌ H2O + trans cis octadeca 2 11 dienoyl CoA  (cytosol)
   Genes: PP_2136 or PP_2217

6. acyl CoA dehydrogenase vaccenyl CoA, EC 1.3.99.2
   Flavin adenine dinucleotide oxidized + vaccenyl coenzyme A ⇌ Flavin adenine dinucleotide reduced + trans cis octadeca 2 11 dienoyl CoA  (cytosol)
   Genes: PP_1893

7. 3 hydroxyacyl CoA dehydratase 3 hydroxy 9Z hexadecenyl CoA, EC 4.2.1.17
   S 3 hydroxy 9Z hexadecenyl CoA ⇌ H2O + trans cis hexadeca 2 9 dienoyl CoA  (cytosol)
   Genes: PP_2136 or PP_2217

8. acyl CoA dehydrogenase cis hexadec 9 enoyl CoA, EC 1.3.99.2
   Flavin adenine dinucleotide oxidized + Hexadecenoyl CoA n C161CoA ⇌ Flavin adenine dinucleotide reduced + trans cis hexadeca 2 9 dienoyl CoA  (cytosol)
   Genes: PP_1893

9. 3 hydroxyacyl CoA dehydratase 3 hydroxy 7Z tetradecenyl CoA, EC 4.2.1.17
   S 3 hydroxy 7Z tetradecenyl CoA ⇌ H2O + trans cis tetradeca 2 7 dienoyl CoA  (cytosol)
   Genes: PP_2136 or PP_2217

10. acyl CoA dehydrogenase cis tetradec 7 enoyl CoA, EC 1.3.99.2
   Flavin adenine dinucleotide oxidized + Tetradecenoyl CoA n C141CoA ⇌ Flavin adenine dinucleotide reduced + trans cis tetradeca 2 7 dienoyl CoA  (cytosol)
   Genes: PP_1893

11. 3 hydroxyacyl CoA dehydratase 3 hydroxy 5Z dodedecenyl CoA, EC 4.2.1.17
   S 3 hydroxy 5Z dodedecenyl CoA ⇌ trans cis dodedeca 2 5 dienoyl CoA + H2O  (cytosol)
   Genes: PP_2136 or PP_2217

12. acyl CoA dehydrogenase cis dodedec 5 enoyl CoA C121d5, EC 1.3.99.2
   cis dodedec 5 enoyl CoA + Flavin adenine dinucleotide oxidized ⇌ trans cis dodedeca 2 5 dienoyl CoA + Flavin adenine dinucleotide reduced  (cytosol)
   Genes: PP_1893

13. 3 hydroxyacyl CoA dehydratase 3 hydroxy 9Z octadecenyl CoA, EC 4.2.1.17
   S 3 hydroxy 9Z octadecenyl CoA ⇌ H2O + trans cis octadeca 2 9 dienoyl CoA  (cytosol)
   Genes: PP_2136 or PP_2217

14. acyl CoA dehydrogenase acyl CoA dehydrogenase oleicyl CoA C181d9, EC 1.3.99.2
   Flavin adenine dinucleotide oxidized + Octadecenoyl CoA n C181CoA ⇌ Flavin adenine dinucleotide reduced + trans cis octadeca 2 9 dienoyl CoA  (cytosol)
   Genes: PP_1893

15. 3 hydroxyacyl CoA dehydratase 3 hydroxyoctanoyl CoA, EC 4.2.1.17
   S 3 Hydroxyoctanoyl CoA ⇌ H2O + trans Oct 2 enoyl CoA  (cytosol)
   Genes: PP_2136 or PP_2217 or PP_2047

16. acyl CoA dehydrogenase octanoyl CoA, EC 1.3.99.3
   Flavin adenine dinucleotide oxidized + Octanoyl CoA n C80CoA ⇌ Flavin adenine dinucleotide reduced + trans Oct 2 enoyl CoA  (cytosol)
   Genes: PP_1893 or PP_2048

17. 3 hydroxyacyl CoA dehydratase 3 hydroxy 7Z hexadecenyl CoA, EC 4.2.1.17
   S 3 hydroxy 7Z hexadecenyl CoA ⇌ H2O + trans cis hexadeca 2 7 dienoyl CoA  (cytosol)
   Genes: PP_2136 or PP_2217

18. acyl CoA dehydrogenase cis hexadec 7 enoyl CoA, EC 1.3.99.2
   Flavin adenine dinucleotide oxidized + cis hexadec 7 enoyl CoA ⇌ Flavin adenine dinucleotide reduced + trans cis hexadeca 2 7 dienoyl CoA  (cytosol)
   Genes: PP_1893

19. 3 hydroxyacyl CoA dehydratase 3 hydroxy 5Z tetradecenyl CoA, EC 4.2.1.17
   S 3 hydroxy 5Z tetradecenyl CoA ⇌ H2O + trans cis tetradeca 2 5 dienoyl CoA  (cytosol)
   Genes: PP_2136 or PP_2217

20. acyl CoA dehydrogenase cis tetradec 5 enoyl CoA, EC 1.3.99.2
   Flavin adenine dinucleotide oxidized + cis tetradec 5 enoyl CoATetradecenoyl CoA n C141d5CoA ⇌ Flavin adenine dinucleotide reduced + trans cis tetradeca 2 5 dienoyl CoA  (cytosol)
   Genes: PP_1893

21. 3 hydroxyacyl CoA dehydratase 3 hydroxy 6Z octadecenyl CoA, EC 4.2.1.17
   S 3 hydroxy 6Z octadecenyl CoA ⇌ H2O + trans cis octadeca 2 6 dienoyl CoA  (cytosol)
   Genes: PP_2136 or PP_2217

22. acyl CoA dehydrogenase petroselenyl CoA, EC 1.3.99.2
   Flavin adenine dinucleotide oxidized + petroselenic coenzyme A ⇌ Flavin adenine dinucleotide reduced + trans cis octadeca 2 6 dienoyl CoA  (cytosol)
   Genes: PP_1893

23. 3 hydroxyacyl CoA dehydratase 3 hydroxy 4Z hexadecenyl CoA, EC 4.2.1.17
   S 3 hydroxy 4Z hexadecenyl CoA ⇌ H2O + trans cis hexadeca 2 4 dienoyl CoA  (cytosol)
   Genes: PP_2136 or PP_2217

24. acyl CoA dehydrogenase cis hexadec 4 enoyl CoA, EC 1.3.99.2
   Flavin adenine dinucleotide oxidized + cis hexadec 4 enoyl CoA ⇌ Flavin adenine dinucleotide reduced + trans cis hexadeca 2 4 dienoyl CoA  (cytosol)
   Genes: PP_1893

25. 3 hydroxyacyl CoA dehydratase 3 hydroxy 9Z 12Z octadec dienyl CoA, EC 4.2.1.17
   S 3 hydroxy 9Z 12Z octadecedienyl CoA ⇌ H2O + trans cis cis octadeca 2 9 12 trienoyl CoA  (cytosol)
   Genes: PP_2136 or PP_2217

26. acyl CoA dehydrogenase linoleic coenzyme A, EC 1.3.99.2
   Flavin adenine dinucleotide oxidized + linoleic coenzyme A ⇌ Flavin adenine dinucleotide reduced + trans cis cis octadeca 2 9 12 trienoyl CoA  (cytosol)
   Genes: PP_1893

27. 3 hydroxyacyl CoA dehydratase 3 hydroxy 7Z 10Z hexadec dienyl CoA, EC 4.2.1.17
   S 3 hydroxy 7Z 10Z hexadecedienyl CoA ⇌ H2O + trans cis cis hexadeca 2 7 10 trienoyl CoA  (cytosol)
   Genes: PP_2136 or PP_2217

28. acyl CoA dehydrogenase cis cis hexadec 7 10 dienoyl CoA, EC 1.3.99.2
   Flavin adenine dinucleotide oxidized + cis cis hexadec 7 10 dienoyl CoA ⇌ Flavin adenine dinucleotide reduced + trans cis cis hexadeca 2 7 10 trienoyl CoA  (cytosol)
   Genes: PP_1893

29. 3 hydroxyacyl CoA dehydratase 3 hydroxy 5Z 8Z tetradec dienyl CoA, EC 4.2.1.17
   S 3 hydroxy 5Z 8Z tetradecedienyl CoA ⇌ H2O + trans cis cis tetradec 2 5 8 trienoyl CoA  (cytosol)
   Genes: PP_2136 or PP_2217

30. acyl CoA dehydrogenase cis cis tetradec 5 8 dienoyl CoA, EC 1.3.99.2
   Flavin adenine dinucleotide oxidized + cis cis tetradec 5 8 dienoyl CoA ⇌ Flavin adenine dinucleotide reduced + trans cis cis tetradec 2 5 8 trienoyl CoA  (cytosol)
   Genes: PP_1893

31. 3 hydroxyacyl CoA dehydratase 3 hydroxy 6Z dodedecenyl CoA, EC 4.2.1.17
   S 3 hydroxy 6Z dodedecenyl CoA ⇌ trans cis dodedec 2 6 dienoyl CoA + H2O  (cytosol)
   Genes: PP_2136 or PP_2217

32. 3 hydroxyacyl CoA dehydratase 3 hydroxy 4Z decenyl CoA, EC 4.2.1.17
   3 Hydroxy 4Z decenoyl CoA ⇌ 2 trans 4 cis decadienoyl CoA + H2O  (cytosol)
   Genes: PP_2136 or PP_2217

33. 2 4 dienoyl CoA reductase, EC 1.3.1.34
   2 trans 4 cis decadienoyl CoA + H + Nicotinamide adenine dinucleotide phosphate reduced → trans Dec 2 enoyl CoA + Nicotinamide adenine dinucleotide phosphate  (cytosol)
   Genes: PP_2008

34. acyl CoA dehydrogenase decanoyl CoA, EC 1.3.99.3
   Decanoyl CoA n C100CoA + Flavin adenine dinucleotide oxidized ⇌ trans Dec 2 enoyl CoA + Flavin adenine dinucleotide reduced  (cytosol)
   Genes: PP_1893 or PP_2048

35. 3 hydroxyacyl CoA dehydratase 3 hydroxydecanoyl CoA, EC 4.2.1.17
   S 3 Hydroxydecanoyl CoA ⇌ trans Dec 2 enoyl CoA + H2O  (cytosol)
   Genes: PP_2136 or PP_2217 or PP_2047

36. acyl CoA dehydrogenase 4 cis decenoyl CoA, EC 1.3.99.2
   4 cis decenoyl CoA + Flavin adenine dinucleotide oxidized ⇌ 2 trans 4 cis decadienoyl CoA + Flavin adenine dinucleotide reduced  (cytosol)
   Genes: PP_1893

37. 3 hydroxyacyl CoA dehydratase 3 hydroxydodecanoyl CoA, EC 4.2.1.17
   S 3 Hydroxydodecanoyl CoA ⇌ trans Dodec 2 enoyl CoA + H2O  (cytosol)
   Genes: PP_2217 or PP_2136 or PP_2047

38. acyl CoA dehydrogenase dodecanoyl CoA, EC 1.3.99.3
   Dodecanoyl CoA n C120CoA + Flavin adenine dinucleotide oxidized ⇌ trans Dodec 2 enoyl CoA + Flavin adenine dinucleotide reduced  (cytosol)
   Genes: PP_1893 or PP_2048

39. 3 hydroxyacyl CoA dehydratase 3 hydroxytetradecanoyl CoA, EC 4.2.1.17
   S 3 Hydroxytetradecanoyl CoA ⇌ H2O + trans Tetradec 2 enoyl CoA  (cytosol)
   Genes: PP_2217 or PP_2136 or PP_2047

40. acyl CoA dehydrogenase tetradecanoyl CoA, EC 1.3.99.3
   Flavin adenine dinucleotide oxidized + Tetradecanoyl CoA n C140CoA ⇌ Flavin adenine dinucleotide reduced + trans Tetradec 2 enoyl CoA  (cytosol)
   Genes: PP_1893 or PP_2048

41. cis trans enoyl CoA isomerase cis tetradec 2 enoyl CoA
   cis tetradec 2 enoyl CoATetradecenoyl CoA n C141 2Z CoA ⇌ trans Tetradec 2 enoyl CoA  (cytosol)

42. 3 hydroxyacyl CoA dehydratase 3 hydroxyhexadecanoyl CoA, EC 4.2.1.17
   S 3 Hydroxyhexadecanoyl CoA ⇌ H2O + trans Hexadec 2 enoyl CoA  (cytosol)
   Genes: PP_2217 or PP_2136

43. acyl CoA dehydrogenase hexadecanoyl CoA, EC 1.3.99.3
   Flavin adenine dinucleotide oxidized + Palmitoyl CoA n C160CoA ⇌ Flavin adenine dinucleotide reduced + trans Hexadec 2 enoyl CoA  (cytosol)
   Genes: PP_1893

44. 3 hydroxyacyl CoA dehydratase 3 hydroxyoctadecanoyl CoA, EC 4.2.1.17
   S 3 Hydroxyoctadecanoyl CoA ⇌ H2O + trans Octadec 2 enoyl CoA  (cytosol)
   Genes: PP_2136 or PP_2217

45. acyl CoA dehydrogenase octadecanoyl CoA, EC 1.3.99.3
   Flavin adenine dinucleotide oxidized + Stearoyl CoA n C180CoA ⇌ Flavin adenine dinucleotide reduced + trans Octadec 2 enoyl CoA  (cytosol)
   Genes: PP_1893

46. fatty acid CoA ligase decanoate transport via vectoral Co A coupling, EC 6.2.1.3
   ATP [cytosol] + Coenzyme A [cytosol] + Decanoate n C100 [periplasm] + H [periplasm] → AMP [cytosol] + Decanoyl CoA n C100CoA [cytosol] + H [cytosol] + Diphosphate [cytosol]
   Genes: (PP_4549 or PP_4550) or PP_2213

47. fatty acid CoA thioesterase decanoate, EC 3.1.2.2
   Decanoyl CoA n C100CoA + H2O → Coenzyme A + Decanoate n C100 + H  (cytosol)
   Genes: PP_4762

48. fatty acid CoA ligase decanoate, EC 6.2.1.3
   ATP + Coenzyme A + Decanoate n C100 → AMP + Decanoyl CoA n C100CoA + Diphosphate  (cytosol)
   Genes: PP_4549 or PP_4550

49. fatty acid CoA ligase dodecanoate transport via vectoral Co A coupling, EC 6.2.1.3
   ATP [cytosol] + Coenzyme A [cytosol] + Dodecanoate n C120 [periplasm] + H [periplasm] → AMP [cytosol] + Dodecanoyl CoA n C120CoA [cytosol] + H [cytosol] + Diphosphate [cytosol]
   Genes: (PP_4549 or PP_4550) or PP_2213

50. fatty acid CoA thioesterase dodecanoate, EC 3.1.2.2
   Dodecanoyl CoA n C120CoA + H2O → Coenzyme A + Dodecanoate n C120 + H  (cytosol)
   Genes: PP_4762

51. fatty acid CoA ligase dodecanoate, EC 6.2.1.3
   ATP + Coenzyme A + Dodecanoate n C120 → AMP + Dodecanoyl CoA n C120CoA + Diphosphate  (cytosol)
   Genes: PP_4549 or PP_4550

52. fatty acid CoA ligase tetradecanoate transport via vectoral Co A coupling, EC 6.2.1.3
   ATP [cytosol] + Coenzyme A [cytosol] + H [periplasm] + tetradecanoate n C140 [periplasm] → AMP [cytosol] + H [cytosol] + Diphosphate [cytosol] + Tetradecanoyl CoA n C140CoA [cytosol]
   Genes: (PP_4549 or PP_4550) or PP_2213

53. fatty acid CoA thioesterase tetradecanoate, EC 3.1.2.2
   H2O + Tetradecanoyl CoA n C140CoA → Coenzyme A + H + tetradecanoate n C140  (cytosol)
   Genes: PP_4762

54. fatty acid CoA ligase tetradecanoate, EC 6.2.1.3
   ATP + Coenzyme A + tetradecanoate n C140 → AMP + Diphosphate + Tetradecanoyl CoA n C140CoA  (cytosol)
   Genes: PP_4549 or PP_4550

55. fatty acid CoA ligase tetradecenoate transport via vectoral Co A coupling, EC 6.2.1.3
   ATP [cytosol] + Coenzyme A [cytosol] + H [periplasm] + tetradecenoate n C141 [periplasm] → AMP [cytosol] + H [cytosol] + Diphosphate [cytosol] + Tetradecenoyl CoA n C141CoA [cytosol]
   Genes: (PP_4549 or PP_4550) or PP_2213

56. fatty acid CoA thioesterase tetradecenoate
   H2O + Tetradecenoyl CoA n C141CoA → Coenzyme A + H + tetradecenoate n C141  (cytosol)
   Genes: PP_4762

57. fatty acid CoA ligase tetradecenoate, EC 6.2.1.3
   ATP + Coenzyme A + tetradecenoate n C141 → AMP + Diphosphate + Tetradecenoyl CoA n C141CoA  (cytosol)
   Genes: PP_4549 or PP_4550

58. tetradecenoyl coa cis trans isomerization, EC 5.3.3.8
   Tetradecenoyl CoA n C141CoA → trans Tetradec 2 enoyl CoA  (cytosol)
   Genes: PP_2136

59. fatty acid CoA ligase hexadecanoate transport via vectoral Co A coupling, EC 6.2.1.3
   ATP [cytosol] + Coenzyme A [cytosol] + H [periplasm] + Hexadecanoate n C160 [periplasm] → AMP [cytosol] + H [cytosol] + Palmitoyl CoA n C160CoA [cytosol] + Diphosphate [cytosol]
   Genes: (PP_4549 or PP_4550) or PP_2213

60. fatty acid CoA thioesterase hexadecanoate, EC 3.1.2.2, 3.1.2.22
   H2O + Palmitoyl CoA n C160CoA → Coenzyme A + H + Hexadecanoate n C160  (cytosol)
   Genes: PP_0418 or PP_4762

61. C160 fatty acid activation, EC 6.2.1.3
   ATP + Coenzyme A + Hexadecanoate n C160 → AMP + Palmitoyl CoA n C160CoA + Diphosphate  (cytosol)
   Genes: PP_4549 or PP_4550

62. fatty acid CoA ligase hexadecenoate transport via vectoral Co A coupling, EC 6.2.1.3
   ATP [cytosol] + Coenzyme A [cytosol] + H [periplasm] + Hexadecenoate n C161 [periplasm] → AMP [cytosol] + H [cytosol] + Hexadecenoyl CoA n C161CoA [cytosol] + Diphosphate [cytosol]
   Genes: (PP_4549 or PP_4550) or PP_2213

63. fatty acid CoA thioesterase hexadecenoate
   H2O + Hexadecenoyl CoA n C161CoA → Coenzyme A + H + Hexadecenoate n C161  (cytosol)
   Genes: PP_4762

64. fatty acid CoA ligase hexadecenoate, EC 6.2.1.3
   ATP + Coenzyme A + Hexadecenoate n C161 → AMP + Hexadecenoyl CoA n C161CoA + Diphosphate  (cytosol)
   Genes: PP_4549 or PP_4550

65. hexadecenoyl coa cis trans isomerization, EC 5.3.3.8
   Hexadecenoyl CoA n C161CoA → trans Hexadec 2 enoyl CoA  (cytosol)
   Genes: PP_2136

66. fatty acid CoA ligase octadecanoate transport via vectoral Co A coupling, EC 6.2.1.3
   ATP [cytosol] + Coenzyme A [cytosol] + H [periplasm] + octadecanoate n C180 [periplasm] → AMP [cytosol] + H [cytosol] + Diphosphate [cytosol] + Stearoyl CoA n C180CoA [cytosol]
   Genes: (PP_4549 or PP_4550) or PP_2213

67. fatty acid CoA thioesterase octadecanoate, EC 3.1.2.2
   H2O + Stearoyl CoA n C180CoA → Coenzyme A + H + octadecanoate n C180  (cytosol)
   Genes: PP_4762

68. C180 fatty acid activation, EC 6.2.1.3
   ATP + Coenzyme A + octadecanoate n C180 → AMP + Diphosphate + Stearoyl CoA n C180CoA  (cytosol)
   Genes: PP_4549 or PP_4550

69. fatty acid CoA ligase octadecenoate transport via vectoral Co A coupling, EC 6.2.1.3
   ATP [cytosol] + Coenzyme A [cytosol] + H [periplasm] + vaccenic acid [periplasm] → AMP [cytosol] + H [cytosol] + Diphosphate [cytosol] + vaccenyl coenzyme A [cytosol]
   Genes: (PP_4549 or PP_4550) or PP_2213

70. fatty acid CoA thioesterase vaccenic acic
   H2O + vaccenyl coenzyme A → Coenzyme A + H + vaccenic acid  (cytosol)
   Genes: PP_4762

71. fatty acid CoA ligase, EC 6.2.1.3
   ATP + Coenzyme A + vaccenic acid → AMP + Diphosphate + vaccenyl coenzyme A  (cytosol)
   Genes: PP_4549 or PP_4550

72. fatty acid CoA ligase petroselenic acid transport via vectoral Co A coupling, EC 6.2.1.3
   ATP [cytosol] + Coenzyme A [cytosol] + H [periplasm] + petroselaidic acid [periplasm] → AMP [cytosol] + H [cytosol] + Diphosphate [cytosol] + petroselenic coenzyme A [cytosol]
   Genes: (PP_4549 or PP_4550) or PP_2213

73. fatty acid CoA ligase octadecenoate transport via vectoral Co A coupling, EC 6.2.1.3
   ATP [cytosol] + Coenzyme A [cytosol] + H [periplasm] + octadecenoate n C181 [periplasm] → AMP [cytosol] + H [cytosol] + Octadecenoyl CoA n C181CoA [cytosol] + Diphosphate [cytosol]
   Genes: (PP_4549 or PP_4550) or PP_2213

74. fatty acid CoA thioesterase octadecenoate
   H2O + Octadecenoyl CoA n C181CoA → Coenzyme A + H + octadecenoate n C181  (cytosol)
   Genes: PP_4762

75. C181 fatty acid activation, EC 6.2.1.3
   ATP + Coenzyme A + octadecenoate n C181 → AMP + Octadecenoyl CoA n C181CoA + Diphosphate  (cytosol)
   Genes: PP_4549 or PP_4550

76. Octadecenoyl coa cis trans isomerization, EC 5.3.3.8
   Octadecenoyl CoA n C181CoA → trans Octadec 2 enoyl CoA  (cytosol)
   Genes: PP_2136

77. fatty acid CoA ligase linoleic acid transport via vectoral Co A coupling, EC 6.2.1.3
   ATP [cytosol] + Coenzyme A [cytosol] + H [periplasm] + linoleic acid all cis C182 n 6 [periplasm] → AMP [cytosol] + H [cytosol] + linoleic coenzyme A [cytosol] + Diphosphate [cytosol]
   Genes: (PP_4549 or PP_4550) or PP_2213

78. fatty acid CoA thioesterase linoleic acid
   H2O + linoleic coenzyme A → Coenzyme A + H + linoleic acid all cis C182 n 6  (cytosol)
   Genes: PP_4762

79. fatty acid CoA ligase, EC 6.2.1.3
   ATP + Coenzyme A + linoleic acid all cis C182 n 6 → AMP + linoleic coenzyme A + Diphosphate  (cytosol)
   Genes: PP_4549 or PP_4550

80. fatty acid CoA ligase pentanoate valerate transport via vectoral Co A coupling, EC 6.2.1.3
   ATP [cytosol] + Coenzyme A [cytosol] + H [periplasm] + Pentanoate [periplasm] → AMP [cytosol] + H [cytosol] + Diphosphate [cytosol] + Pentanoyl CoA [cytosol]
   Genes: PP_2213 or (PP_4549 or PP_4550)

81. fatty acid CoA thioesterase pentanoate
   H2O + Pentanoyl CoA → Coenzyme A + H + Pentanoate  (cytosol)
   Genes: PP_4762

82. fatty acid CoA ligase pentanoate, EC 6.2.1.3
   ATP + Coenzyme A + Pentanoate → AMP + Diphosphate + Pentanoyl CoA  (cytosol)
   Genes: PP_4549 or PP_4550

83. acyl CoA dehydrogenase pentanoyl CoA, EC 1.3.99.2
   Flavin adenine dinucleotide oxidized + Pentanoyl CoA ⇌ Flavin adenine dinucleotide reduced + Pent 2 enoyl CoA  (cytosol)
   Genes: PP_1893 or PP_2216

84. 3 hydroxyacyl CoA dehydratase 3 hydroxypentanoyl CoA, EC 4.2.1.17
   3 Hydroxypentoyl CoA ⇌ H2O + Pent 2 enoyl CoA  (cytosol)
   Genes: PP_2136 or PP_2217

85. fatty acid CoA ligase hexanoate transport via vectoral Co A coupling, EC 6.2.1.3
   ATP [cytosol] + Coenzyme A [cytosol] + H [periplasm] + Hexanoate n C60 [periplasm] → AMP [cytosol] + H [cytosol] + Hexanoyl CoA n C60CoA [cytosol] + Diphosphate [cytosol]
   Genes: (PP_4549 or PP_4550) or PP_2213

86. fatty acid CoA thioesterase hexanoate
   H2O + Hexanoyl CoA n C60CoA → Coenzyme A + H + Hexanoate n C60  (cytosol)
   Genes: PP_4762

87. fatty acid CoA ligase hexanoate, EC 6.2.1.3
   ATP + Coenzyme A + Hexanoate n C60 → AMP + Hexanoyl CoA n C60CoA + Diphosphate  (cytosol)
   Genes: PP_4549 or PP_4550

88. fatty acid CoA ligase heptanoate transport via vectoral Co A coupling, EC 6.2.1.3
   ATP [cytosol] + Coenzyme A [cytosol] + H [periplasm] + heptanoate [periplasm] → AMP [cytosol] + H [cytosol] + Heptanoyl CoA [cytosol] + Diphosphate [cytosol]
   Genes: PP_2213 or (PP_4549 or PP_4550)

89. acyl CoA dehydrogenase heptanoyl CoA, EC 1.3.99.2
   Flavin adenine dinucleotide oxidized + Heptanoyl CoA ⇌ Flavin adenine dinucleotide reduced + Hep 2 enoyl CoA  (cytosol)
   Genes: PP_1893

90. 3 hydroxyacyl CoA dehydratase 3 hydroxyheptanoyl CoA, EC 4.2.1.17
   H2O + Hep 2 enoyl CoA ⇌ 3 Hydroxyheptanoyl CoA  (cytosol)
   Genes: PP_2136 or PP_2217

91. 3 hydroxyacyl CoA dehydrogenase 3 oxoheptaryl CoA, EC 1.1.1.35
   3 Hydroxyheptanoyl CoA + Nicotinamide adenine dinucleotide → 3 oxoheptanoyl CoA + H + Nicotinamide adenine dinucleotide reduced  (cytosol)
   Genes: PP_2136 or PP_2214

92. acetyl CoA C acyltransferase 3 oxoheptaryl CoA, EC 2.3.1.16
   3 oxoheptanoyl CoA + Coenzyme A → Acetyl CoA + Pentanoyl CoA  (cytosol)
   Genes: PP_2137 or PP_2215

93. fatty acid CoA thioesterase heptanoate
   H2O + Heptanoyl CoA → Coenzyme A + H + heptanoate  (cytosol)
   Genes: PP_4762

94. fatty acid CoA ligase heptanoate, EC 6.2.1.3
   ATP + Coenzyme A + heptanoate → AMP + Heptanoyl CoA + Diphosphate  (cytosol)
   Genes: PP_4549 or PP_4550

95. fatty acid CoA ligase octanoate transport via vectoral Co A coupling, EC 6.2.1.3
   ATP [cytosol] + Coenzyme A [cytosol] + H [periplasm] + octanoate n C80 [periplasm] → AMP [cytosol] + H [cytosol] + Octanoyl CoA n C80CoA [cytosol] + Diphosphate [cytosol]
   Genes: (PP_4549 or PP_4550) or PP_2213

96. fatty acid CoA thioesterase octanoate
   H2O + Octanoyl CoA n C80CoA → Coenzyme A + H + octanoate n C80  (cytosol)
   Genes: PP_4762

97. fatty acid CoA ligase octanoate, EC 6.2.1.2
   ATP + Coenzyme A + octanoate n C80 → AMP + Octanoyl CoA n C80CoA + Diphosphate  (cytosol)
   Genes: PP_4549 or PP_4550

98. fatty acid CoA ligase nonanoic acid transport via vectoral Co A coupling, EC 6.2.1.3
   ATP [cytosol] + Coenzyme A [cytosol] + H [periplasm] + Nonanoate [periplasm] → AMP [cytosol] + H [cytosol] + Nonanoyl CoA [cytosol] + Diphosphate [cytosol]
   Genes: PP_2213 or (PP_4549 or PP_4550)

99. acyl CoA dehydrogenase nonanoyl CoA, EC 1.3.99.2
   Flavin adenine dinucleotide oxidized + Nonanoyl CoA ⇌ Flavin adenine dinucleotide reduced + nona 2 enoyl CoA  (cytosol)
   Genes: PP_1893

100. 3 hydroxyacyl CoA dehydratase 3 hydroxynonanoyl CoA, EC 4.2.1.17
   H2O + nona 2 enoyl CoA ⇌ 3 Hydroxynonanoyl CoA  (cytosol)
   Genes: PP_2217 or PP_2136

101. 3 hydroxyacyl CoA dehydrogenase 3 oxononaryl CoA, EC 1.1.1.35
   3 Hydroxynonanoyl CoA + Nicotinamide adenine dinucleotide → 3 Oxononanoyl CoA + H + Nicotinamide adenine dinucleotide reduced  (cytosol)
   Genes: PP_2136 or PP_2214

102. acetyl CoA C acyltransferase 3 oxononaryl CoA, EC 2.3.1.16
   3 Oxononanoyl CoA + Coenzyme A → Acetyl CoA + Heptanoyl CoA  (cytosol)
   Genes: PP_2137 or PP_2215

103. fatty acid CoA thioesterase nonanoate
   H2O + Nonanoyl CoA → Coenzyme A + H + Nonanoate  (cytosol)
   Genes: PP_4762

104. fatty acid CoA ligase nonanoic acid, EC 6.2.1.3
   ATP + Coenzyme A + Nonanoate → AMP + Nonanoyl CoA + Diphosphate  (cytosol)
   Genes: PP_4549 or PP_4550

105. fatty acid CoA ligase Phenyl decanoate transport via vectoral Co A coupling, EC 6.2.1.3
   ATP [cytosol] + Coenzyme A [cytosol] + H [periplasm] + 10 Phenyldecanoic acid [periplasm] → AMP [cytosol] + H [cytosol] + Phenyl Decanoyl CoA Phe C100CoA [cytosol] + Diphosphate [cytosol]
   Genes: (PP_4549 or PP_4550) or PP_2213

106. acyl CoA dehydrogenase Phenyldecanoyl CoA, EC 1.3.99.2
   Flavin adenine dinucleotide oxidized + Phenyl Decanoyl CoA Phe C100CoA ⇌ Flavin adenine dinucleotide reduced + Phenyl deca 2 enoyl CoA  (cytosol)
   Genes: PP_1893

107. 3 hydroxyacyl CoA dehydratase 3 hydroxyphenyldecanoyl CoA, EC 4.2.1.17
   H2O + Phenyl deca 2 enoyl CoA ⇌ 3 Hydroxyphenyldecanoyl CoA  (cytosol)
   Genes: PP_2136 or PP_2217

Subsystem: Fatty Acid Metabolism